Path2Models BMID000000142792: Tetracycline biosynthesis
Organism: Chlamydia trachomatis L1/224
1 reaction and 4 genes.
The model assigns no subsystems; reactions are grouped by the KEGG pathway of their KEGG reaction, so a group may be only a fragment of its pathway. Arrows are two-way because the pipeline did not curate directions.

1. Acetyl-CoA:carbon-dioxide ligase (ADP-forming), EC 6.4.1.2
   H(+) + malonyl-CoA(5-) + ADP + phosphate <-> acetyl-CoA(4-) + ATP + bicarbonate  (intracellular)
   Genes: L1224_00125 or L1224_00126 or L1224_00270 or L1224_00298
   KEGG R00742